Cardiolipin Biosynthesis CL(22:6(4Z,7Z,10Z,13Z,16Z,19Z)/14:0/20:4(5Z,8Z,11Z,14Z)/16:0) (SMP0230064)

Organism: Homo sapiens
Category: Metabolite Pathway / Metabolic

Summary:
Cardiolipin (CL) is an important component of the inner mitochondrial membrane where it constitutes about 20% of the total lipid composition. It is essential for the optimal function of numerous enzymes that are involved in mitochondrial energy metabolism (Wikipedia). Cardiolipin biosynthesis occurs mainly in the mitochondria, but there also exists an alternative synthesis route for CDP-diacylglycerol that takes place in the endoplasmic reticulum. This second route may supplement this pathway. All membrane-localized enzymes are coloured dark green in the image. First, dihydroxyacetone phosphate (or glycerone phosphate) from glycolysis is used by the cytosolic enzyme glycerol-3-phosphate dehydrogenase [NAD(+)] to synthesize sn-glycerol 3-phosphate. Second, the mitochondrial outer membrane enzyme glycerol-3-phosphate acyltransferase esterifies an acyl-group to the sn-1 position of sn-glycerol 3-phosphate to form 1-acyl-sn-glycerol 3-phosphate (lysophosphatidic acid or LPA). Third, the enzyme 1-acyl-sn-glycerol-3-phosphate acyltransferase converts LPA into phosphatidic acid (PA or 1,2-diacyl-sn-glycerol 3-phosphate) by esterifying an acyl-group to the sn-2 position of the glycerol backbone. PA is then transferred to the inner mitochondrial membrane to continue cardiolipin synthesis. Fourth, magnesium-dependent phosphatidate cytidylyltransferase catalyzes the conversion of PA into CDP-diacylglycerol. Fifth, CDP-diacylglycerol--glycerol-3-phosphate 3-phosphatidyltransferase synthesizes phosphatidylglycerophosphate (PGP). Sixth, phosphatidylglycerophosphatase and protein-tyrosine phosphatase dephosphorylates PGP to form phosphatidylglycerol (PG). Last, cardiolipin synthase catalyzes the synthesis of cardiolipin by transferring a phosphatidyl group from a second CDP-diacylglycerol to PG. It requires a divalent metal cation cofactor.

Proteins:
Glycerol-3-phosphate dehydrogenase [NAD(+)], cytoplasmic (GPD1, P21695); 1-Acyl-sn-glycerol-3-phosphate acyltransferase epsilon (AGPAT5, Q9NUQ2); Phosphatidate cytidylyltransferase 2 (CDS2, O95674); CDP-diacylglycerol--glycerol-3-phosphate 3-phosphatidyltransferase, mitochondrial (PGS1, Q32NB8); Phosphatidylglycerophosphatase and protein-tyrosine phosphatase 1 (PTPMT1, Q8WUK0); Cardiolipin synthase (CRLS1, Q9UJA2); Glycerol-3-phosphate acyltransferase

Genes in the diagram:
GPAM

Metabolites:
CDP-DG(20:4(5Z,8Z,11Z,14Z)/16:0); Coenzyme A; Cytidine monophosphate; Cytidine triphosphate; Dihydroxyacetone phosphate; Docosahexaenoyl-CoA; Glycerol 3-phosphate; Hydrogen Ion; LysoPA(22:6(4Z,7Z,10Z,13Z,16Z,19Z)/0:0); NAD; NADH; PA(22:6(4Z,7Z,10Z,13Z,16Z,19Z)/14:0); PG(16:0/16:0); Phosphate; Pyrophosphate; Tetradecanoyl-CoA ; Water

Reactions among these elements:
1. Dihydroxyacetone phosphate + NADH => Glycerol 3-phosphate + NAD; catalyst: Glycerol-3-phosphate dehydrogenase [NAD(+)], cytoplasmic (GPD1)
2. Docosahexaenoyl-CoA + Glycerol 3-phosphate => Coenzyme A + LysoPA(22:6(4Z,7Z,10Z,13Z,16Z,19Z)/0:0); catalyst: Glycerol-3-phosphate acyltransferase (GPAM)

References:
PMID 16678169, PMID 21173190, PMID 22409430, PMID 18238778, PMID 16460752, PMID 24549054, PMID 7772607, PMID 14702039, PMID 17974005